Pyruvate Metabolism in Escherichia coli str. K-12 substr. MG1655
Subsystem of E. coli wt5h (JBEI/jqmm), a genome-scale metabolic model of Escherichia coli str. K-12 substr. MG1655. It holds 7 reactions and 21 genes.

1. Acetate kinase (ACKr), EC 2.7.2.1, 2.7.2.15
   Acetate + ATP ⇌ Acetyl phosphate + ADP  (cytosol)
   Genes: ackA or purT or tdcD

2. Phosphotransacetylase (PTAr), EC 2.3.1.8
   Acetyl CoA + Phosphate ⇌ Acetyl phosphate + Coenzyme A  (cytosol)
   Genes: pta or eutD

3. Acetyl-CoA synthetase (ACS), EC 6.2.1.1
   Acetate + ATP + Coenzyme A → Acetyl CoA + AMP + Diphosphate  (cytosol)
   Genes: acs

4. Acetaldehyde dehydrogenase (ADHEr)
   Acetyl CoA + 2 H + 2 Nicotinamide adenine dinucleotide reduced ⇌ Coenzyme A + Ethanol + 2 Nicotinamide adenine dinucleotide  (cytosol)
   Genes: adhE

5. D-lactate dehydrogenase (LDH_D), EC 1.1.1.28
   D Lactate + Nicotinamide adenine dinucleotide ⇌ H + Nicotinamide adenine dinucleotide reduced + Pyruvate  (cytosol)
   Genes: dld or ldhA

6. Pyruvate formate lyase (PFL), EC 2.3.1.54
   Coenzyme A + Pyruvate → Acetyl CoA + Formate  (cytosol)
   Genes: (pflD and pflC) or tdcE or (pflA and pflB)

7. Formate-hydrogen lyase (FHL)
   Formate + H → CO2 + H2  (cytosol)
   Genes: fdhF and (hycG and hycF and hycE and hycD and hycC and hycB)